P1_A9 (Mvgnu/glyclact): Valine, leucine and isoleucine degradation
Organism: an organism or community that the file does not name
7 reactions and 12 genes.
The model file names no subsystems; reactions are grouped by the subsystem or pathway that their identifiers have in BiGG, VMH, KEGG or MetaCyc, so a group may be only a fragment of its pathway.

1. 3-hydroxyacyl-CoA dehydratase (3-hydroxyisobutyryl-CoA) (mitochondria) (ECOAH12), EC 4.2.1.17
   2-Methylprop-2-enoyl-CoA + H2O → (S)-3-Hydroxyisobutyryl-CoA  (cytosol)
   Genes: OCCDPDAO_02880

2. 2 Methylprop 2 enoyl CoA  2 Methylbut 2 enoyl CoA (ECOAH9ir), EC 4.2.1.17
   Trans-2-Methylbut-2-enoyl-CoA + H2O → (S)-3-Hydroxy-2-methylbutyryl-CoA  (cytosol)
   Genes: OCCDPDAO_01719 or OCCDPDAO_02880 or OCCDPDAO_04868

3. 3 hydroxyacyl CoA dehydrogenase  2 Methylacetoacetyl CoA (HACD9), EC 1.1.1.178, 1.1.1.35
   (S)-3-Hydroxy-2-methylbutyryl-CoA + NAD+ ⇌ 2-Methyl-3-acetoacetyl-CoA + H+ + NADH  (cytosol)
   Genes: OCCDPDAO_00574 or OCCDPDAO_04235

4. 2-Methylacetyl-CoA thiolase (MACCOAT), EC 2.3.1.16, 2.3.1.9
   2-Methyl-3-acetoacetyl-CoA + CoA → Acetyl-CoA + Propanoyl-CoA  (cytosol)
   Genes: OCCDPDAO_00791 or OCCDPDAO_04236

5. 2-oxoisovalerate dehydrogenase (acylating; 4-methyl-2-oxopentaoate) (OIVD1r), EC 1.2.1.25
   4-Methyl-2-oxopentanoate + CoA + NAD+ ⇌ CO2 + Isovaleryl-CoA + NADH  (cytosol)
   Genes: OCCDPDAO_01832 or (OCCDPDAO_00929 and OCCDPDAO_00930 and OCCDPDAO_00931 and OCCDPDAO_00932)

6. 2-oxoisovalerate dehydrogenase (acylating; 3-methyl-2-oxobutanoate) (OIVD2), EC 1.2.1.25
   3-Methyl-2-oxobutanoate + CoA + NAD+ → CO2 + Isobutyryl-CoA + NADH  (cytosol)
   Genes: OCCDPDAO_01832 or (OCCDPDAO_00929 and OCCDPDAO_00930 and OCCDPDAO_00931 and OCCDPDAO_00932)

7. 2-oxoisovalerate dehydrogenase (acylating; 3-methyl-2-oxopentanoate) (OIVD3), EC 1.2.1.25
   (S)-3-Methyl-2-oxopentanoate + CoA + NAD+ → 2-Methylbutanoyl-CoA + CO2 + NADH  (cytosol)
   Genes: OCCDPDAO_01832 or (OCCDPDAO_00929 and OCCDPDAO_00930 and OCCDPDAO_00931 and OCCDPDAO_00932)

Genes: OCCDPDAO_02880, OCCDPDAO_01719, OCCDPDAO_04868, OCCDPDAO_00574, OCCDPDAO_04235, OCCDPDAO_00791, OCCDPDAO_04236, OCCDPDAO_01832, OCCDPDAO_00929, OCCDPDAO_00930, OCCDPDAO_00931, OCCDPDAO_00932